# Cardiolipin Biosynthesis CL(a-15:0/18:2(9Z,11Z)/a-21:0/i-24:0) (SMP0242032)

Organism: Homo sapiens
Category: Metabolite Pathway / Metabolic

## Summary
Cardiolipin (CL) is an important component of the inner mitochondrial membrane where it constitutes about 20% of the total lipid composition. It is essential for the optimal function of numerous enzymes that are involved in mitochondrial energy metabolism (Wikipedia). Cardiolipin biosynthesis occurs mainly in the mitochondria, but there also exists an alternative synthesis route for CDP-diacylglycerol that takes place in the endoplasmic reticulum. This second route may supplement this pathway. All membrane-localized enzymes are coloured dark green in the image. First, dihydroxyacetone phosphate (or glycerone phosphate) from glycolysis is used by the cytosolic enzyme glycerol-3-phosphate dehydrogenase [NAD(+)] to synthesize sn-glycerol 3-phosphate. Second, the mitochondrial outer membrane enzyme glycerol-3-phosphate acyltransferase esterifies an acyl-group to the sn-1 position of sn-glycerol 3-phosphate to form 1-acyl-sn-glycerol 3-phosphate (lysophosphatidic acid or LPA). Third, the enzyme 1-acyl-sn-glycerol-3-phosphate acyltransferase converts LPA into phosphatidic acid (PA or 1,2-diacyl-sn-glycerol 3-phosphate) by esterifying an acyl-group to the sn-2 position of the glycerol backbone. PA is then transferred to the inner mitochondrial membrane to continue cardiolipin synthesis. Fourth, magnesium-dependent phosphatidate cytidylyltransferase catalyzes the conversion of PA into CDP-diacylglycerol. Fifth, CDP-diacylglycerol--glycerol-3-phosphate 3-phosphatidyltransferase synthesizes phosphatidylglycerophosphate (PGP). Sixth, phosphatidylglycerophosphatase and protein-tyrosine phosphatase dephosphorylates PGP to form phosphatidylglycerol (PG). Last, cardiolipin synthase catalyzes the synthesis of cardiolipin by transferring a phosphatidyl group from a second CDP-diacylglycerol to PG. It requires a divalent metal cation cofactor.

## Reactions among these elements
1. Dihydroxyacetone phosphate + NADH => Glycerol 3-phosphate + NAD; enzyme: Glycerol-3-phosphate dehydrogenase [NAD(+)], cytoplasmic (GPD1)

## Proteins
Glycerol-3-phosphate dehydrogenase [NAD(+)], cytoplasmic (GPD1, P21695); 1-Acyl-sn-glycerol-3-phosphate acyltransferase epsilon (AGPAT5, Q9NUQ2); Phosphatidate cytidylyltransferase 2 (CDS2, O95674); CDP-diacylglycerol--glycerol-3-phosphate 3-phosphatidyltransferase, mitochondrial (PGS1, Q32NB8); Phosphatidylglycerophosphatase and protein-tyrosine phosphatase 1 (PTPMT1, Q8WUK0); Cardiolipin synthase (CRLS1, Q9UJA2); Glycerol-3-phosphate acyltransferase

## Genes in the diagram
GPAM

## Metabolites
(9Z,11Z)-Octadecadienoyl-CoA; Anteisopentadecanoyl-CoA; CDP-DG(a-15:0/18:2(9Z,11Z)); CDP-DG(a-21:0/i-24:0); Coenzyme A; Cytidine monophosphate; Cytidine triphosphate; Dihydroxyacetone phosphate; Glycerol 3-phosphate; Hydrogen Ion; NAD; NADH; PG(16:0/16:0); Phosphate; Pyrophosphate; Water

## References
PMID 16678169, PMID 21173190, PMID 22409430, PMID 18238778, PMID 24549054, PMID 7772607, PMID 14702039, PMID 17974005